Fatty acid elongation in Streptococcus agalactiae SA20-06
Subsystem of Path2Models BMID000000142572, a genome-scale metabolic model of Streptococcus agalactiae SA20-06. It holds 1 reaction and 1 gene.
The model assigns no subsystems; reactions are grouped by the KEGG pathway of their KEGG reaction, so a group may be only a fragment of its pathway. Arrows are two-way because the pipeline did not curate directions.

1. butanoyl-CoA:acetyl-CoA C-butanoyltransferase (MNXR343_i), EC 2.3.1.155, 2.3.1.16, 2.3.1.9
   CoA + 3-oxohexanoyl-CoA <-> acetyl-CoA(4-) + butanoyl-CoA  (intracellular)
   Genes: SaSA20_0453
   KEGG R01177